One subsystem of SRR22360819_bin.12 (ParkinsonLab/Chicken_microbiome), a genome-scale metabolic model of an organism or community that the file does not name: 3 reactions and 1 gene.

1. Cysteine hydrogen-sulfide-lyase (adding HCN), EC 4.4.1.9
   HCN + Cysteine <=> H+ + H2S + L-3-Cyanoalanine  (cytosol)
   Genes: k141_8436_3982_3143

2. L-cysteine hydrogen-sulfide-lyase (adding HCN), EC 4.4.1.9
   L-Cysteine + HCN => H+ + H2S + L-3-Cyanoalanine  (cytosol)
   Genes: k141_8436_3982_3143

3. Cysteine hydrogen-sulfide-lyase (adding HCN), EC 4.4.1.9
   HCN + D-Cysteine => H+ + H2S + L-3-Cyanoalanine  (cytosol)
   Genes: k141_8436_3982_3143

Subsystem: cyanide degradation